One subsystem of Lactobacillus plantarum strain PC520 (Tjmoutinho/Lactobacillus), a genome-scale metabolic model of Lactiplantibacillus plantarum: 16 reactions and 17 genes.
The model file names no subsystems; reactions are grouped by the subsystem or pathway that their identifiers have in BiGG, VMH, KEGG or MetaCyc, so a group may be only a fragment of its pathway.

reaction | equation | compartment | EC | gene rule | PMID
acetyl-CoA:L-serine O-acetyltransferase | Acetyl-CoA + L-Serine → CoA + O-Acetyl-L-serine | cytosol | 2.3.1.30 | 1590_._601_._peg_._570 | -
Methylthioadenosine methylthioribohydrolase | H2O + 5-Methylthioadenosine ⇌ Adenine + 5-Methylthio-D-ribose | cytosol | 3.2.2.16, 3.2.2.9 | 1590_._601_._peg_._2390 and 1590_._601_._peg_._2390 | -
S-Adenosyl-L-homocysteine homocysteinylribohydrolase | H2O + S-Adenosyl-homocysteine ⇌ Adenine + S-Ribosylhomocysteine | cytosol | 3.2.2.9 | 1590_._601_._peg_._2390 and 1590_._601_._peg_._2390 | -
L-Cysteine hydrogen-sulfide-lyase (deaminating; pyruvate-forming) | H2O + L-Cysteine → NH3 + Pyruvate + H+ + H2S | cytosol | 4.1.99.1, 4.4.1.1, 4.4.1.28 | 1590_._601_._peg_._571 | -
O4-succinyl-L-homoserine:hydrogen sulfide S-(3-amino-3-carboxypropyl)transferase | H2S + O-Succinyl-L-homoserine → Succinate + Homocysteine | cytosol | 2.5.1.-, 2.5.1.48 | 1590_._601_._peg_._2706 | -
S-Adenosyl-L-methionine:L-homocysteine S-methyltransferase | S-Adenosyl-L-methionine + Homocysteine → S-Adenosyl-homocysteine + L-Methionine + H+ | cytosol | 2.1.1.10 | 1590_._601_._peg_._1534 | -
5-Methyltetrahydropteroyltri-L-glutamate:L-homocysteine S-methyltransferase | Homocysteine + 5-Methyltetrahydropteroyltri-L-glutamate ⇌ L-Methionine + Tetrahydropteroyltri-L-glutamate | cytosol | 2.1.1.14 | 1590_._601_._peg_._1714 or 1590_._601_._peg_._2118 | -
ATP:L-methionine S-adenosyltransferase | H2O + ATP + L-Methionine → Phosphate + PPi + S-Adenosyl-L-methionine + H+ | cytosol | 2.5.1.6 | 1590_._601_._peg_._1537 | -
2-keto-4-methylthiobutyrate transamination | L-Glutamate + 4-methylthio 2-oxobutyrate ⇌ 2-Oxoglutarate + L-Methionine | cytosol | 2.6.1.5, 2.6.1.57 | 1590_._601_._peg_._652 | -
O-acetyl-L-homoserine:hydrogen sulfide S-(3-amino-3-carboxypropyl)transferase | H2S + O-Acetyl-L-homoserine → Acetate + Homocysteine | cytosol | 2.5.1.49, 4.2.99.10 | 1590_._601_._peg_._2706 | -
O-Acetyl-L-homoserine succinate-lyase (adding cysteine) | L-Cysteine + O-Acetyl-L-homoserine ⇌ Acetate + H+ + Cystathionine | cytosol | 2.5.1.48 | 1590_._601_._peg_._2787 | -
Acetyl-CoA:L-homoserine O-acetyltransferase | Acetyl-CoA + L-Homoserine → CoA + O-Acetyl-L-homoserine | cytosol | 2.3.1.31 | 1590_._601_._peg_._810 | -
O-acetyl-L-homoserine acetate-lyase (L-homocysteine forming) | H2S2O3 + O-Acetyl-L-homoserine + trdrd → Acetate + H+ + Sulfite + Homocysteine + trdox | cytosol | - | 1590_._601_._peg_._2706 | -
3-Mercaptolactate:NAD+ oxidoreductase | NAD + 3-Mercaptolactate ⇌ NADH + H+ + Mercaptopyruvate | cytosol | 1.1.1.27 | 1590_._601_._peg_._1352 or 1590_._601_._peg_._1490 or 1590_._601_._peg_._2550 or 1590_._601_._peg_._661 or 1590_._601_._peg_._820 | -
Succinyl-CoA:L-homoserine O-succinyltransferase | Succinyl-CoA + L-Homoserine → CoA + O-Succinyl-L-homoserine | cytosol | 2.3.1.46 | 1590_._601_._peg_._2707 | -
O-Succinyl-L-homoserine succinate-lyase (deaminating; 2-oxobutanoate-forming) | H2O + O-Succinyl-L-homoserine → NH3 + Succinate + H+ + 2-Oxobutyrate | cytosol | 2.5.1.48, 4.3.1.- | 1590_._601_._peg_._2787 | -

Genes: 1590_._601_._peg_._570, 1590_._601_._peg_._2390, 1590_._601_._peg_._1534, 1590_._601_._peg_._2706, 1590_._601_._peg_._1714, 1590_._601_._peg_._2118, 1590_._601_._peg_._571, 1590_._601_._peg_._1537, 1590_._601_._peg_._2787, 1590_._601_._peg_._810, 1590_._601_._peg_._1352, 1590_._601_._peg_._1490, 1590_._601_._peg_._2550, 1590_._601_._peg_._661, 1590_._601_._peg_._820, 1590_._601_._peg_._652, 1590_._601_._peg_._2707

Subsystem: Cysteine and methionine metabolism